Pentose and glucuronate interconversions in Clostridioides difficile 002 P50 2011
Subsystem of AGORA2 Clostridioides difficile 002 P50 2011, a genome-scale metabolic model of Clostridioides difficile 002 P50 2011, version 2.01. It holds 14 reactions and 22 genes.

reaction | equation | compartment | EC | gene rule | PMID
A5PISO: arabinose-5-phosphate isomerase | D-ribulose 5-phosphate(2-) ⇌ D-Arabinose 5-phosphate | cytosol | 5.3.1.13 | HMPREF1122_RS06450 or HMPREF1122_RS04140 | -
ALTRH: altronate hydrolase | D-Altronate → 2-Dehydro-3-deoxy-D-gluconate + H2O | cytosol | 4.2.1.7 | WP_003426740.1 or HMPREF1122_RS14640 | -
ARAI: L-arabinose isomerase | L-arabinose ⇌ L-Ribulose | cytosol | 5.3.1.4 | HMPREF1122_RS00585 | -
GLHAH: D-Galactono-1,4-lactone hydroxyacylhydrolase | gamma-D-Galactonolactone + H2O ⇌ D-Galactonate + H+ | cytosol | - | WP_003425914.1 | -
GLRNTPT: ATP:D-galacturonate 1-phosphotransferase | ATP + D-Galacturonate ⇌ ADP + D-Galacturonate 1-phosphate | cytosol | - | HMPREF1122_RS18215 | -
GUI1: glucuronate isomerase (D-glucuronate) | D-glucuronate ⇌ D-Fructuronate | cytosol | 5.3.1.12 | WP_003429789.1 | -
GUI2: glucuronate isomerase (D-galacturonate) | D-Galacturonate ⇌ D-Tagaturonate | cytosol | 5.3.1.12 | WP_003429789.1 | -
LCARR: lacaldehyde reductase (R-propane-1,2-diol forming) | H+ + (R)-lactaldehyde + NADH ⇌ (R)-propane-1,2-diol + NAD+ | cytosol | 1.1.1.77 | WP_003429067.1 | -
LCARRy: Lacaldehyde reductase (R-propane-1,2-diol forming), NADPH | H+ + (R)-lactaldehyde + NADPH ⇌ (R)-propane-1,2-diol + NADP+ | cytosol | 1.1.1.21 | HMPREF1122_RS07920 | -
RB5PE: L-ribulose-5-phosphate 3-epimerase | L-Ribulose 5-phosphate ⇌ L-Xylulose 5-phosphate | cytosol | 5.1.3.22, 5.-.-.- | 997827.4.1063_38.peg or 997827.4.3469_38.peg or 997827.4.3748_38.peg | -
RBP4E: L-ribulose-phosphate 4-epimerase | L-Ribulose 5-phosphate ⇌ D-xylulose 5-phosphate(2-) | cytosol | 5.1.3.4 | HMPREF1122_RS02515 or WP_003425519.1 or WP_003430392.1 | -
UCPGPT: UDP galactose:undecaprenyl-phosphate galactose phosphotransferase | Undecaprenyl phosphate + UDP-D-galactose(2-) ⇌ alpha-D-Galactosyl-diphosphoundecaprenol + UMP | cytosol | - | HMPREF1122_RS15095 | -
UDPGDr: UDPglucoseNAD+ oxidoreductase | H2O + 2 NAD+ + UDPglucose ⇌ 3 H+ + 2 NADH + UDP-D-glucuronate | cytosol | 1.1.1.22 | HMPREF1122_RS15155 | -
XYLI1: xylose isomerase | aldehydo-D-xylose ⇌ D-xylulose | cytosol | 5.3.1.5 | (HMPREF1122_RS13490 or WP_021393548.1) or (WP_021388288.1 or HMPREF1122_RS11775) | -